Path2Models BMID000000141874: Reactions with no subsystem (part 5 of 5)
Organism: Sphaerobacter thermophilus (strain DSM 20745 / S 6022)
616 reactions and 504 genes.

- H2O + nigerose <-> 2 alpha-D-glucose in the intracellular. MNXR14470_i (EC 3.2.1.-, 3.2.1.20, 3.2.1.3), encoded by MetaCyc_GHJN_809_MONOMER or MetaCyc_GHJN_1557_MONOMER.
- alpha-D-glucose <-> glycogen in the intracellular. MNXR61970_i (EC 2.4.1.18), encoded by MetaCyc_GHJN_1113_MONOMER.
- H2O + glycogen <-> linear maltodextrin in the intracellular. MNXR63227_i (EC 3.2.1.68), encoded by MetaCyc_GHJN_2746_MONOMER.
- linear maltodextrin + alpha-D-glucose <-> linear maltodextrin + beta-maltose in the intracellular. MNXR62566_i (EC 2.4.1.25), encoded by MetaCyc_GHJN_1096_MONOMER.
- starch + H2O <-> D-glucopyranose + linear maltodextrin + beta-maltose in the intracellular. MNXR62565_i (EC 3.2.1.-), encoded by MetaCyc_GHJN_1115_MONOMER.
- alpha,alpha-trehalose + linear maltodextrin <-> a maltooligosyl-trehalose in the intracellular. MNXR61690_i (EC 3.2.1.141), encoded by MetaCyc_GHJN_1112_MONOMER or MetaCyc_GHJN_1115_MONOMER.
- linear maltodextrin <-> a maltooligosyl-trehalose in the intracellular. MNXR61837_i (EC 5.4.99.15), encoded by MetaCyc_GHJN_1111_MONOMER.
- beta-D-glucose + alpha-maltotetraose <-> alpha-maltotriose + beta-maltose in the intracellular. MNXR39730_i (EC 2.4.1.25), encoded by MetaCyc_GHJN_1096_MONOMER.
- starch + H2O <-> glucose + beta-maltose in the intracellular. MNXR61672_i (EC 3.2.1.1), encoded by MetaCyc_GHJN_1115_MONOMER.
- alpha,alpha-trehalose <-> beta-maltose in the intracellular. MNXR36980_i (EC 5.4.99.16), encoded by MetaCyc_GHJN_1114_MONOMER.
- H2O + alpha-maltotriose <-> beta-maltose + alpha-D-glucose in the intracellular. MNXR39720_i (EC 3.2.1.20), encoded by MetaCyc_GHJN_2754_MONOMER.
- a long-linear glucan + alpha-D-glucose <-> a short glucan in the intracellular. MNXR22483_i (EC 2.4.1.25), encoded by MetaCyc_GHJN_1096_MONOMER.
- H2O + a long-linear glucan <-> a short glucan in the intracellular. MNXR22480_i (EC 3.2.1.1), encoded by MetaCyc_GHJN_1115_MONOMER.
- H2O + alpha-D-glucose <-> alpha-maltohexaose + alpha-D-glucose in the intracellular. MNXR61734_i (EC 3.2.1.1, 3.2.1.98), encoded by MetaCyc_GHJN_1115_MONOMER.
- H2O + alpha-D-glucose <-> alpha-maltopentaose + alpha-D-glucose in the intracellular. MNXR61869_i (EC 3.2.1.1), encoded by MetaCyc_GHJN_1115_MONOMER.
- alpha,alpha-trehalose + phosphate <-> alpha-D-glucose 1-phosphate(2-) + alpha-D-glucose in the intracellular. alpha,alpha-trehalose:phosphate alpha-D-glucosyltransferase (EC 2.4.1.231), encoded by MetaCyc_GHJN_1114_MONOMER. KEGG R07265.
- ADP + alpha-D-glucose <-> ADP-D-glucose + alpha-D-glucose in the intracellular. MNXR61972_i (EC 2.4.1.21), encoded by MetaCyc_GHJN_2649_MONOMER.
- H2O + alpha-maltose <-> 2 alpha-D-glucose in the intracellular. MNXR14493_i (EC 3.2.1.107, 3.2.1.20, 3.2.1.22, 3.2.1.48, 3.2.1.84), encoded by MetaCyc_GHJN_2754_MONOMER.
- H2O + alpha-D-glucose <-> alpha-D-glucose + alpha-D-glucose in the intracellular. MNXR62020_i (EC 3.2.1.20), encoded by MetaCyc_GHJN_2754_MONOMER.
- alpha-D-glucose 1-phosphate(2-) <-> a debranched limit dextrin + phosphate in the intracellular. MNXR37839_i (EC 2.4.1.1), no gene assigned.
- H2O + limit dextrin <-> alpha-maltotetraose + a debranched limit dextrin in the intracellular. MNXR63884_i (EC 3.2.1.33), encoded by MetaCyc_GHJN_2678_MONOMER or MetaCyc_GHJN_2746_MONOMER.
- beta-D-glucose + a debranched limit dextrin <-> a limit dextrin with short branches + H2O in the intracellular. MNXR19762_i (EC 3.2.1.33), encoded by MetaCyc_GHJN_2678_MONOMER.
- limit dextrin <-> a limit dextrin with short branches in the intracellular. MNXR63669_i (EC 2.4.1.25), encoded by MetaCyc_GHJN_1096_MONOMER.
- alpha-maltotriose + alpha-D-glucose 1-phosphate(2-) <-> alpha-maltotetraose + phosphate in the intracellular. MNXR39737_i (EC 2.4.1.1), no gene assigned.
- limit dextrin + alpha-D-glucose 1-phosphate(2-) <-> glycogen + phosphate in the intracellular. MNXR61973_i (EC 2.4.1.1), no gene assigned.
- beta-D-glucose 1-phosphate(2-) <-> alpha-D-glucose 1-phosphate(2-) in the intracellular. MNXR37313_i, no gene assigned.
- alpha-maltotriose + glucan <-> D-glucopyranose + glucan in the intracellular. MNXR62592_i (EC 2.4.1.25), encoded by MetaCyc_GHJN_1096_MONOMER.
- H(+) + UDP + alpha,alpha-trehalose <-> D-glucopyranose + UDP-D-glucose(2-) in the intracellular. MNXR63785_i, encoded by MetaCyc_GHJN_1114_MONOMER.
- a glucosylated glycogenin + UDP <-> a glucosylated glycogenin + UDP-D-glucose(2-) in the intracellular. MNXR63367_i (EC 2.4.1.11), encoded by MetaCyc_GHJN_2649_MONOMER.
- H(+) + N-carbamoylglycine <-> hydantoin + H2O in the intracellular. MNXR10991_i (EC 3.5.2.2), encoded by MetaCyc_GHJN_2990_MONOMER or MetaCyc_GHJN_1428_MONOMER.
- single-stranded DNA <-> a short RNA Segment in the intracellular. MNXR63873_i (EC 2.7.7.-), encoded by MetaCyc_GHJN_414_MONOMER or MetaCyc_GHJN_1516_MONOMER.
- H2O + a tRNA precursor <-> mature tRNA + a single-stranded oligoribonucleotide in the intracellular. MNXR61653_i (EC 3.1.26.11), encoded by MetaCyc_GHJN_1384_MONOMER.
- hypoglycin A + glutathione <-> hypoglycin B + L-cysteinylglycine in the intracellular. MNXR23659_i (EC 2.3.2.2), encoded by MetaCyc_GHJN_2661_MONOMER or MetaCyc_GHJN_3072_MONOMER or MetaCyc_GHJN_307_MONOMER or MetaCyc_GHJN_674_MONOMER or MetaCyc_GHJN_870_MONOMER or MetaCyc_GHJN_992_MONOMER or MetaCyc_GHJN_1382_MONOMER.
- H2O + 3-trans,5-cis-tetradecadienoyl-CoA <-> H(+) + CoA + 3-trans,5-cis-tetradecadienoate in the intracellular. MNXR63918_i (EC 3.1.2.-), no gene assigned.
- peptidylproline (ω = 180) <-> peptidylproline (ω = 0) in the intracellular. MNXR49336_i (EC 5.2.1.8), encoded by MetaCyc_GHJN_1487_MONOMER or MetaCyc_GHJN_1350_MONOMER.
- 3-trans,5-cis-tetradecadienoyl-CoA <-> 2-trans,5-cis-tetradecadienoyl-CoA in the intracellular. MNXR63919_i, no gene assigned.
- H2O + 2-trans,5-cis-tetradecadienoyl-CoA <-> 3-hydroxy-5-cis-tetradecenoyl-CoA in the intracellular. MNXR24269_i, encoded by MetaCyc_GHJN_2567_MONOMER or MetaCyc_GHJN_2631_MONOMER or MetaCyc_GHJN_2632_MONOMER or MetaCyc_GHJN_3065_MONOMER or MetaCyc_GHJN_735_MONOMER or MetaCyc_GHJN_839_MONOMER or MetaCyc_GHJN_1512_MONOMER or MetaCyc_GHJN_1818_MONOMER or MetaCyc_GHJN_1846_MONOMER.
- a (R)-3-hydroxylignoceroyl-[acp] <-> a trans-tetracos-2-enoyl-[acp] + H2O in the intracellular. MNXR24544_i (EC 2.3.1.-), no gene assigned.
- a (R)-3-hydroxyarachidoyl-[acp] <-> a trans-eicos-2-enoyl-[acp] + H2O in the intracellular. MNXR24494_i (EC 2.3.1.-), no gene assigned.
- (S)-4,5-dihydroxypentane-2,3-dione <-> (2S,4S)-2-methyl-2,4-dihydroxydihydrofuran-3-one in the intracellular. MNXR20792_i, no gene assigned.
- H2O + (2S,4S)-2-methyl-2,4-dihydroxydihydrofuran-3-one <-> (2S,4S)-2-methyl-2,3,3,4-tetrahydroxytetrahydrofuran in the intracellular. MNXR20794_i, no gene assigned.
- a DNA containing a apyrimidinic site <-> a damaged DNA pyrimidine in the intracellular. MNXR24138_i (EC 4.2.99.18), encoded by MetaCyc_GHJN_1095_MONOMER or MetaCyc_GHJN_1261_MONOMER.
- a 3'-terminal unsaturated sugar + a 5'-phosphopolynucleotide <-> a DNA containing abasic site in the intracellular. MNXR20028_i (EC 4.2.99.18), encoded by MetaCyc_GHJN_1095_MONOMER or MetaCyc_GHJN_1261_MONOMER.
- H(+) + a kanamycin-3-phosphate + ADP <-> kanamycins + ATP in the intracellular. MNXR20475_i (EC 2.7.1.95), encoded by MetaCyc_GHJN_3322_MONOMER or MetaCyc_GHJN_246_MONOMER or MetaCyc_GHJN_676_MONOMER or MetaCyc_GHJN_1366_MONOMER.
- (S)-4,5-dihydroxypentane-2,3-dione <-> (2R,4S)-2-methyl-2,4-dihydroxydihydrofuran-3-one in the intracellular. MNXR62124_i, no gene assigned.
- H2O + (2R,4S)-2-methyl-2,4-dihydroxydihydrofuran-3-one <-> (2R,4S)-2-methyltetrahydrofuran-2,3,3,4-tetrol in the intracellular. MNXR62125_i, no gene assigned.
- (R)-methylmalonate-semialdehyde <-> (S)-methylmalonate semialdehyde in the intracellular. RXN-14056, no gene assigned.
- DNA combined with exogenous DNA to form a recombinational junction <-> resolution of recombinational junction formation of two intact strands in the intracellular. MNXR19655_i (EC 3.1.22.4), encoded by MetaCyc_GHJN_1603_MONOMER or MetaCyc_GHJN_1235_MONOMER.
- 2-Hydroxy-2,4-pentadienoate <-> (3Z)-2-oxopent-3-enoate in the intracellular. MNXR63002_i, no gene assigned.
- H2O + Asn-tRNA(Asn) <-> 2 H(+) + L-asparagine zwitterion + tRNA(Asn) in the intracellular. MNXR62606_i (EC 3.1.1.29), encoded by MetaCyc_GHJN_1226_MONOMER.
- H2O + N-substituted aminoacyl-tRNA <-> an N-substituted amino acid + polynucleotide in the intracellular. MNXR61873_i (EC 3.1.1.29), encoded by MetaCyc_GHJN_1226_MONOMER.
- H2O + an (S)-2-haloacid <-> (R)-2-hydroxyacid + halide in the intracellular. MNXR61477_i (EC 3.8.1.10, 3.8.1.2), encoded by MetaCyc_GHJN_2579_MONOMER or MetaCyc_GHJN_3304_MONOMER.
- H(+) + ADP + a protein-L-tyrosine phosphate <-> ATP + a [protein]-L-tyrosine in the intracellular. MNXR19561_i (EC 2.7.10.1, 2.7.10.2), encoded by MetaCyc_GHJN_2807_MONOMER or MetaCyc_GHJN_3516_MONOMER or MetaCyc_GHJN_1167_MONOMER.
- H2O + a protein-L-tyrosine phosphate <-> a [protein]-L-tyrosine + phosphate in the intracellular. MNXR20666_i (EC 3.1.3.48), encoded by MetaCyc_GHJN_3512_MONOMER.
- ATP + protein polypeptide chain <-> a phosphoprotein + ADP in the intracellular. ATP:protein phosphotransferase (EC 2.7.1.13, 2.7.11.1, 2.7.11.10, 2.7.11.11, 2.7.11.12, 2.7.11.13, 2.7.11.17, 2.7.11.21, 2.7.11.22, 2.7.11.24, 2.7.11.25, 2.7.11.30, 2.7.11.8, 2.7.11.9, 2.7.12.1, 2.7.12.2), encoded by MetaCyc_GHJN_2709_MONOMER or MetaCyc_GHJN_3231_MONOMER or MetaCyc_GHJN_3341_MONOMER or MetaCyc_GHJN_118_MONOMER or MetaCyc_GHJN_1274_MONOMER. KEGG R00162.
- 1-ammonio-1-deoxy-scyllo-inositol + 2-oxoglutaramate <-> L-glutamine zwitterion + 2D-2,3,5/4,6-pentahydroxycyclohexanone in the intracellular. MNXR36807_i (EC 2.6.1.50), encoded by MetaCyc_GHJN_2811_MONOMER or MetaCyc_GHJN_1164_MONOMER.
- 2,3-diketogulonate <-> 2-carboxy-L-xylonolactone in the intracellular. MNXR22398_i, no gene assigned.
- H2O + 2-carboxy-L-xylonolactone <-> H(+) + 2-carboxy-L-threo-pentonate in the intracellular. MNXR22399_i, no gene assigned.
- cyclic- 3,4-O-oxalyl-L-threonate <-> cyclic-2,3-O-oxalyl-L-threonate in the intracellular. MNXR22400_i, no gene assigned.
- a cis-Δ3-decenoyl-[acp] <-> a trans-Δ2-decenoyl-[acp] in the intracellular. MNXR20037_i (EC 5.3.3.14), no gene assigned.
- H(+) + N-acetyl-D-glucosamine 6-phosphate + ADP <-> N-acetyl-beta-D-glucosamine + ATP in the intracellular. MNXR20567_i (EC 2.7.1.59), encoded by MetaCyc_GHJN_310_MONOMER.
- a tRNA pseudouridine38-40 <-> a tRNA uridine38-40 in the intracellular. MNXR48354_i (EC 5.4.99.12), encoded by MetaCyc_GHJN_1288_MONOMER or MetaCyc_GHJN_1088_MONOMER.
- trehalose-cis-keto-mono-mycolate + phosphate <-> 6-O-cis-keto-mycolyl-trehalose-6-phosphate + H2O in the intracellular. MNXR24435_i (EC 3.1.3.12), encoded by MetaCyc_GHJN_1127_MONOMER.
- alpha,alpha'-trehalose 6-mycolate + phosphate <-> 6-O-mycolyl-trehalose-6-phosphate + H2O in the intracellular. MNXR24432_i (EC 3.1.3.12), encoded by MetaCyc_GHJN_1127_MONOMER.
- H2O + myo-inositol monophosphate <-> myo-inositol + phosphate in the intracellular. MNXR37344_i (EC 3.1.3.25), encoded by MetaCyc_GHJN_936_MONOMER.
- H2O + 1D-myo-inositol 6-phosphate(2-) <-> myo-inositol + phosphate in the intracellular. MNXR58022_i (EC 3.1.3.25), no gene assigned.
- myo-inositol + phosphate <-> 1D-myo-inositol (5)-monophosphate + H2O in the intracellular. MNXR62244_i (EC 3.1.3.25), no gene assigned.
- H2O + 1D-myo-inositol (2) monophosphate <-> myo-inositol + phosphate in the intracellular. MNXR63326_i, no gene assigned.
- trehalose-trans-keto-mono-mycolate + phosphate <-> 6-O-trans-keto-mycolyl-trehalose-6-phosphate + H2O in the intracellular. MNXR24436_i (EC 3.1.3.12), encoded by MetaCyc_GHJN_1127_MONOMER.
- N(6)-acetyl-L-lysine zwitterion + a deacetylated histone <-> an acetylated histone in the intracellular. MNXR19964_i (EC 3.5.1.98), encoded by MetaCyc_GHJN_3141_MONOMER.
- trehalose-cis-methoxy-mono-mycolate + phosphate <-> 6-O-cis-methoxy-mycolyl-trehalose-6-phosphate + H2O in the intracellular. MNXR24433_i (EC 3.1.3.12), encoded by MetaCyc_GHJN_1127_MONOMER.
- trehalose-trans-methoxy-mono-mycolate + phosphate <-> 6-O-trans-methoxy-mycolyl-trehalose-6-phosphate + H2O in the intracellular. MNXR24434_i (EC 3.1.3.12), encoded by MetaCyc_GHJN_1127_MONOMER.
- an AP(apurinic or apyrimidinic) site created by glycosylic bond cleavage <-> a damaged DNA (purine or pyrimidine) in the intracellular. MNXR24139_i (EC 3.2.2.23), encoded by MetaCyc_GHJN_3227_MONOMER or MetaCyc_GHJN_800_MONOMER.
- H(+) + H2O + guanidine + (S)-1-pyrroline-5-carboxylate <-> H(+) + N(omega)-hydroxyarginine in the intracellular. MNXR9565_i (EC 1.14.11.34), no gene assigned.
- ADP + phosphate + 4-(2'-carboxyphenyl)-4-oxobutyryl-CoA <-> CoA + 2-succinatobenzoate + ATP in the intracellular. MNXR37688_i (EC 6.2.1.26), encoded by MetaCyc_GHJN_3076_MONOMER.
- starch + H2O <-> a large-branched glucan in the intracellular. MNXR22478_i (EC 3.2.1.1), encoded by MetaCyc_GHJN_1115_MONOMER.
- double-stranded DNA <-> a 5'-phosphooligonucleotide in the intracellular. MNXR63859_i (EC 3.1.11.5), encoded by MetaCyc_GHJN_631_MONOMER.
- H(+) + butyrate + 1,2-dibutyrin <-> tributyrin + H2O in the intracellular. MNXR10776_i (EC 3.1.1.13, 3.1.1.2, 3.1.1.3), encoded by MetaCyc_GHJN_584_MONOMER.
- H2O + a dietary all-trans-retinyl ester <-> oleate + all-trans-retinol in the intracellular. MNXR62631_i (EC 3.1.1.3), encoded by MetaCyc_GHJN_584_MONOMER.
- H2O + an all-trans-retinyl ester <-> oleate + all-trans-retinol in the intracellular. MNXR22237_i (EC 3.1.1.1), encoded by MetaCyc_GHJN_1897_MONOMER.
- H(+) + N-acetylmuramoyl-L-alanyl-D-glutamyl-L-lysyl-D-alanine-diphosphoundecaprenyl-N-acetylglucosamine + UDP <-> N-acetylmuramoyl-L-alanyl-γ-D-glutamyl-L-lysyl- D-alanyl-diphosphoundecaprenol + UDP-N-acetyl-alpha-D-glucosamine(2-) in the intracellular. MNXR62354_i (EC 2.4.1.227), encoded by MetaCyc_GHJN_499_MONOMER.
- ditrans,octacis-undecaprenyl phosphate + UDP-N-acetylmuramoyl-L-alanyl-γ-D-glutamyl-L-lysyl-D-alanine <-> N-acetylmuramoyl-L-alanyl-γ-D-glutamyl-L-lysyl- D-alanyl-diphosphoundecaprenol + UMP(2-) in the intracellular. MNXR37391_i (EC 2.7.8.13), encoded by MetaCyc_GHJN_2049_MONOMER.
- UMP(2-) + α-D-galactosyl-diphosphoundecaprenol <-> ditrans,octacis-undecaprenyl phosphate + UDP-alpha-D-galactose in the intracellular. MNXR61617_i (EC 2.7.8.6), encoded by MetaCyc_GHJN_2796_MONOMER or MetaCyc_GHJN_2810_MONOMER or MetaCyc_GHJN_3274_MONOMER or MetaCyc_GHJN_3501_MONOMER or MetaCyc_GHJN_1166_MONOMER.
- UDP-N-acetylmuramoyl-L-alanyl-gamma-D-glutamyl-L-lysyl-D-alanyl-D-alanine(3-) + ditrans,octacis-undecaprenyl phosphate <-> undecaprenyldiphosphonato-N-acetylmuramoyl-L-alanyl-D-gamma-glutamyl-L-lysyl-D-alanyl-D-alanine + UMP(2-) in the intracellular. MNXR36198_i (EC 2.7.8.13), encoded by MetaCyc_GHJN_2049_MONOMER.
- UDP-N-acetylmuramoyl-L-alanyl-D-glutamyl-6-carboxy-L-lysyl-D-alanyl-D-alanine + trans,octacis-decaprenyl phosphate <-> N-acetylmuramoyl-pentapeptide-diphospho-decaprenol + UMP(2-) in the intracellular. MNXR62269_i (EC 2.7.8.-), encoded by MetaCyc_GHJN_2049_MONOMER.
- H(+) + N-acetylglucosamine--N-acetylmuramyl-(pentapeptide) pyrophosphoryl-decaprenol + UDP <-> N-acetylmuramoyl-pentapeptide-diphospho-decaprenol + UDP-N-acetyl-alpha-D-glucosamine(2-) in the intracellular. MNXR62270_i (EC 2.4.1.227), encoded by MetaCyc_GHJN_499_MONOMER.
- H2O + linustatin <-> beta-D-glucose + linamarin in the intracellular. MNXR63103_i (EC 3.2.1.21), encoded by MetaCyc_GHJN_494_MONOMER.
- H2O + (R)-4-hydroxymandelonitrile beta-D-glucoside <-> beta-D-glucose + hydrogen cyanide + 4-hydroxybenzaldehyde in the intracellular. MNXR63102_i (EC 3.2.1.21), encoded by MetaCyc_GHJN_494_MONOMER.
- 2 beta-D-glucose <-> beta-cellobiose + H2O in the intracellular. cellobiose glucohydrolase (EC 3.2.1.108, 3.2.1.21, 3.2.1.74), encoded by MetaCyc_GHJN_494_MONOMER. KEGG R06092.
- beta-D-glucose + a non glucosylated glucose acceptor <-> beta-D-glucoside + H2O in the intracellular. MNXR49061_i (EC 3.2.1.21), encoded by MetaCyc_GHJN_494_MONOMER.
- H2O + cis-beta-D-glucosyl-2-hydroxycinnamate <-> beta-D-glucose + cis-2-coumarate in the intracellular. MNXR23025_i (EC 3.2.1.21), encoded by MetaCyc_GHJN_494_MONOMER.
- H2O + neolinustatin <-> beta-D-glucose + lotaustralin in the intracellular. MNXR63104_i (EC 3.2.1.21), encoded by MetaCyc_GHJN_494_MONOMER.
- H2O + (9Z,15Z)-12,13-epoxy-octadeca-9,15-dienoate <-> (9Z,15Z)-12,13-dihydroxyoctadeca-9,15-dienoate in the intracellular. MNXR21945_i, encoded by MetaCyc_GHJN_981_MONOMER.
- H2O + (9Z,12Z)-15,16-epoxyoctadeca-9,12-dienoate <-> (9Z,12Z)-15,16-dihydroxyoctadeca-9,12-dienoate in the intracellular. MNXR21943_i, encoded by MetaCyc_GHJN_981_MONOMER.
- (12Z,15Z)-9,10-epoxyoctadeca-12,15-dienoate + H2O <-> (12Z,15Z)-9,10-dihydroxyoctadeca-12,15-dienoate in the intracellular. MNXR21944_i, encoded by MetaCyc_GHJN_981_MONOMER.
- a peptidoglycan dimer (meso-diaminopimelate containing) + 2 H2O <-> a peptidoglycan with D,D cross-links (meso-diaminopimelate containing) + 2 D-alanine zwitterion + Undecaprenyl diphosphate in the intracellular. MNXR62348_i (EC 3.4.16.4), encoded by MetaCyc_GHJN_435_MONOMER or MetaCyc_GHJN_439_MONOMER.
- H(+) + a peptidoglycan with D,D cross-link (S. aureus) + 4 D-alanine zwitterion + Undecaprenyl diphosphate <-> 2 a peptidoglycan dimer (S. aureus) + 3 H2O in the intracellular. MNXR62278_i (EC 3.4.16.4), encoded by MetaCyc_GHJN_435_MONOMER or MetaCyc_GHJN_439_MONOMER.
- H(+) + a peptidoglycan dimer (S. aureus) + Undecaprenyl diphosphate <-> 2 undecaprenyldiphospho-N-acetyl-(N-acetylglucosaminyl)muramoyl-L-alanyl-D-isoglutaminyl-(glycyl)5-L-lysyl-D-alanyl-D-alanine in the intracellular. MNXR62347_i (EC 2.4.1.129), encoded by MetaCyc_GHJN_1189_MONOMER or MetaCyc_GHJN_2051_MONOMER or MetaCyc_GHJN_2068_MONOMER or MetaCyc_GHJN_2267_MONOMER.
- D-alanine zwitterion + a N-acetylglucosamine--N-acetylmuramyl-(tetrapeptide) pyrophosphoryl-undecaprenol <-> a lipid II + H2O in the intracellular. MNXR19851_i (EC 3.4.16.4), encoded by MetaCyc_GHJN_435_MONOMER or MetaCyc_GHJN_439_MONOMER.
- H(+) + a peptidoglycan with D,D cross-link (E. faecium) + 4 D-alanine zwitterion + Undecaprenyl diphosphate <-> 2 a peptidoglycan dimer (E. faeciums) + 3 H2O in the intracellular. MNXR62358_i (EC 3.4.16.4), encoded by MetaCyc_GHJN_435_MONOMER or MetaCyc_GHJN_439_MONOMER.
- H(+) + a peptidoglycan dimer (E. faeciums) + Undecaprenyl diphosphate <-> 2 N-acetylmuramoyl-L-alanyl-D-isoglutaminyl-N-(β-D-asparaginyl)-L-lysyl-D-alanyl-D-alanine-diphosphoundecaprenyl-N-acetylglucosamine in the intracellular. MNXR62357_i (EC 2.4.1.129), encoded by MetaCyc_GHJN_1189_MONOMER or MetaCyc_GHJN_2051_MONOMER or MetaCyc_GHJN_2068_MONOMER or MetaCyc_GHJN_2267_MONOMER.
- 4 H2O + 2 a peptidoglycan dimer (mycobacteria) <-> H(+) + a peptidoglycan with D,D cross-links (mycobacteria) + 4 D-alanine zwitterion + ω, mono-trans,octa-cis-decaprenyl diphosphate in the intracellular. MNXR21182_i, encoded by MetaCyc_GHJN_291_MONOMER.
- H(+) + ω, mono-trans,octa-cis-decaprenyl diphosphate + a peptidoglycan dimer (mycobacteria) <-> 2 N-acetylglucosamine--N-acetylmuramyl-(pentapeptide) pyrophosphoryl-decaprenol in the intracellular. MNXR21372_i (EC 2.4.1.-), encoded by MetaCyc_GHJN_291_MONOMER.
- 4 H2O + 2 a peptidoglycan dimer (mycobacteria) <-> H(+) + a peptidoglycan with L,D cross-links (mycobacteria) + 4 D-alanine zwitterion + ω, mono-trans,octa-cis-decaprenyl diphosphate in the intracellular. MNXR21181_i, no gene assigned.
- undecaprenyldiphosphonato-N-acetyl-(N-acetylglucosaminyl)muramoyl-L-alanyl-gamma-D-glutamyl-L-lysyl-D-alanyl-D-alanine + peptidoglycan <-> peptidoglycan + Undecaprenyl diphosphate in the intracellular. MNXR61525_i (EC 2.4.1.129), encoded by MetaCyc_GHJN_1189_MONOMER or MetaCyc_GHJN_2051_MONOMER or MetaCyc_GHJN_2068_MONOMER or MetaCyc_GHJN_2267_MONOMER.
- H2O + peptidoglycan <-> N-acetyl-D-glucosamine + a peptidoglycan with cleaved N-acetyl-glucosamine in the intracellular. MNXR61699_i (EC 3.2.1.17), encoded by MetaCyc_GHJN_502_MONOMER.
- H(+) + a peptidoglycan dimer (tetrapeptide) + Undecaprenyl diphosphate <-> 2 N-acetylmuramoyl-L-alanyl-D-isoglutaminyl-N-(β-D-asparaginyl)-L-lysyl-D-alanine-diphosphoundecaprenyl-N-acetylglucosamine in the intracellular. MNXR62355_i (EC 2.4.1.129), encoded by MetaCyc_GHJN_1189_MONOMER or MetaCyc_GHJN_2051_MONOMER or MetaCyc_GHJN_2068_MONOMER or MetaCyc_GHJN_2267_MONOMER.
- H(+) + a peptidoglycan dimer (meso-diaminopimelate containing) + Undecaprenyl diphosphate <-> 2 N-acetylmuramoyl-L-alanyl-D-glutamyl-meso-2,6-diaminopimelyl-D-alanyl-D-alanine-diphosphoundecaprenyl-N-acetylglucosamine in the intracellular. MNXR63920_i (EC 2.4.1.129), encoded by MetaCyc_GHJN_1189_MONOMER or MetaCyc_GHJN_2051_MONOMER or MetaCyc_GHJN_2068_MONOMER or MetaCyc_GHJN_2267_MONOMER.
- ATP + cob(I)yrinate a,c-diamide <-> adenosylcob(III)yrinate a,c-diamide + triphosphate(4-) in the intracellular. MNXR62102_i (EC 2.5.1.17), encoded by MetaCyc_GHJN_1230_MONOMER or MetaCyc_GHJN_2353_MONOMER.
- a DNA segment <-> a DNA segment in reverse orientation in the intracellular. MNXR24194_i (EC 5.99.1.-), encoded by MetaCyc_GHJN_2296_MONOMER.
- ADP + single-stranded DNA + phosphate <-> a supercoiled duplex DNA + ATP in the intracellular. MNXR63871_i, encoded by MetaCyc_GHJN_783_MONOMER or MetaCyc_GHJN_1642_MONOMER or MetaCyc_GHJN_1961_MONOMER or MetaCyc_GHJN_2147_MONOMER.
- a protein with oxidized disulfide bonds <-> a protein with reduced sulfide groups in the intracellular. MNXR20312_i, encoded by MetaCyc_GHJN_351_MONOMER or MetaCyc_GHJN_2090_MONOMER.
- beta-lactam + H2O <-> a substituted β-amino acid in the intracellular. beta-Lactamhydrolase (EC 3.5.2.6), encoded by MetaCyc_GHJN_2778_MONOMER or MetaCyc_GHJN_3241_MONOMER or MetaCyc_GHJN_3380_MONOMER or MetaCyc_GHJN_3483_MONOMER or MetaCyc_GHJN_3491_MONOMER or MetaCyc_GHJN_679_MONOMER or MetaCyc_GHJN_2087_MONOMER. KEGG R03743.
- (S)-methylmalonyl-CoA <-> (R)-methylmalonyl-CoA in the intracellular. MNXR62032_i (EC 5.1.99.1), encoded by MetaCyc_GHJN_2064_MONOMER.
- cellodextrin <-> cellulose + H2O in the intracellular. MNXR49662_i (EC 3.2.1.4), encoded by MetaCyc_GHJN_809_MONOMER or MetaCyc_GHJN_1557_MONOMER or MetaCyc_GHJN_3391_MONOMER.
- glycolaldehyde + 2-amino-6-(hydroxymethyl)-7,8-dihydropteridin-4-ol <-> 7,8-dihydromonapterin in the intracellular. MNXR62226_i (EC 4.1.2.25), encoded by MetaCyc_GHJN_1974_MONOMER.
- a 3' half-tRNA molecule with a hydroxyl on its 5' end <-> a ligated tRNA in the intracellular. MNXR24190_i (EC 6.5.1.-), encoded by MetaCyc_GHJN_1953_MONOMER.
- S-methyl-5-thio-D-ribulose 1-phosphate(2-) <-> 1-methylthio-xylulose 5-phosphate: C6H11O7PS in the intracellular. RXN-14006, no gene assigned.
- H2O + salicyl-6-hydroxy-2-cyclohexene-on-oyl <-> H(+) + salicyl alcohol + 6-hydroxy-2-cyclohexen-one-carboxylate in the intracellular. MNXR22021_i (EC 3.1.1.1), encoded by MetaCyc_GHJN_1897_MONOMER.
- H2O + benzyl-6-hydroxy-2-cyclohexene-on-oyl <-> H(+) + benzyl alcohol + 6-hydroxy-2-cyclohexen-one-carboxylate in the intracellular. MNXR22022_i (EC 3.1.1.1), encoded by MetaCyc_GHJN_1897_MONOMER.
- H2O + methyl (-)-jasmonate <-> H(+) + methanol + jasmonate in the intracellular. MNXR62209_i (EC 3.1.1.1), encoded by MetaCyc_GHJN_1897_MONOMER.
- H(+) + methanol + indole-3-acetate <-> methyl indole-3-acetate + H2O in the intracellular. MNXR21002_i (EC 3.1.1.1), encoded by MetaCyc_GHJN_1897_MONOMER.
- H(+) + methanol + salicylate <-> methyl salicylate + H2O in the intracellular. MNXR24752_i (EC 3.1.1.1), encoded by MetaCyc_GHJN_1897_MONOMER.
- H(+) + UDP + N-acetyl-beta-D-mannosaminyl-(1->4)-N-acetyl-D-glucosaminyl undecaprenyl diphosphate <-> N-acetyl-D-glucosaminyldiphospho-ditrans,octacis-undecaprenol + UDP-N-acetyl-alpha-D-mannosamine in the intracellular. UDP-N-acetyl-D-mannosamine:N-acetyl-beta-D-glucosaminyldiphosphoundecaprenol beta-1,4-N-acetylmannosaminyltransferase (EC 2.4.1.187), encoded by MetaCyc_GHJN_1802_MONOMER. KEGG R05566, R06129.
- glycine + L-tyrosine zwitterion + L-aspartate(1-) + L-lysinium(1+) + L-threonine zwitterion + L-isoleucine zwitterion + L-leucine zwitterion + L-valine zwitterion + L-argininium(1+) + L-asparagine zwitterion + glutamate(1-) + L-glutamine zwitterion + L-proline + L-histidine zwitterion + L-alanine zwitterion + L-serine + L-cysteine zwitterion + L-methionine zwitterion + L-phenylalanine + L-tryptophan zwitterion + AMP + GMP(3-) + CMP + UMP(2-) + dAMP + dGMP(2-) + dCMP(2-) + dTMP + glycogen + ATP -> ADP + phosphate + biomass in the biomass. BIOMASS_REACTION, no gene assigned.